IAI1 (PaulineGHG/aucomana), a genome-scale metabolic model of an organism or community that the file does not name: subsystems with one or two reactions (part 4 of 7)

D-gluconate degradation
- ATP + D-gluconate -> H+ + D-gluconate 6-phosphate + ADP in the cytosol. gluconate kinase 2; gluconate transport, GNT I system, encoded by ECIAI1_3582.

sorbitol biosynthesis II
- D-glucono-1,5-lactone + H2O -> H+ + D-gluconate in the cytosol. D-Glucono-1,5-lactone lactonohydrolase, no gene assigned.
- ATP + D-gluconate -> H+ + D-gluconate 6-phosphate + ADP in the cytosol. gluconate kinase 2; gluconate transport, GNT I system, encoded by ECIAI1_3582.

glucose degradation (oxidative)
- D-glucono-1,5-lactone + H2O -> H+ + D-gluconate in the cytosol. D-Glucono-1,5-lactone lactonohydrolase, no gene assigned.
- a ubiquinone [cytosol] + D-glucopyranose [extracellular] -> an ubiquinol [cytosol] + D-glucono-1,5-lactone [extracellular]. PQQ-dependent aldose sugar dehydrogenase precursor (asd), encoded by (ECIAI1_0876) or (ECIAI1_0122).

N-acetylglucosamine degradation I
- α-D-glucosamine 6-phosphate + H2O <-> β-D-fructofuranose 6-phosphate + ammonium in the cytosol. glucosamine-6-phosphate deaminase, encoded by (ECIAI1_0656) or (ECIAI1_3898).
- N-acetyl-D-glucosamine 6-phosphate + H2O -> D-glucosamine 6-phosphate + acetate in the cytosol. N-acetylglucosamine-6-phosphate deacetylase, encoded by (ECIAI1_3285) or (ECIAI1_0655).

L-glutamate biosynthesis II
- NAD(P)+ + H2O + L-glutamate <-> NAD(P)H + 2-oxoglutarate + ammonium + H+ in the cytosol. L-Glutamate:NAD+ oxidoreductase (deaminating), encoded by ECIAI1_1822.

L-glutamate degradation X
- NAD(P)+ + H2O + L-glutamate <-> NAD(P)H + 2-oxoglutarate + ammonium + H+ in the cytosol. L-Glutamate:NAD+ oxidoreductase (deaminating), encoded by ECIAI1_1822.

ethene biosynthesis IV (engineered)
- L-glutamate + NAD+ + H2O <-> 2-oxoglutarate + ammonium + NADH + H+ in the cytosol. L-Glutamate:NAD+ oxidoreductase (deaminating), encoded by predicted_UTI89_C0015_vs_CU928160.2.

L-glutamate degradation I
- L-glutamate + NAD+ + H2O <-> 2-oxoglutarate + ammonium + NADH + H+ in the cytosol. L-Glutamate:NAD+ oxidoreductase (deaminating), encoded by predicted_UTI89_C0015_vs_CU928160.2.

L-glutamine degradation II
- H+ + L-glutamine + 2-oxoglutarate + NADPH -> 2 L-glutamate + NADP+ in the cytosol. glutamate synthase, encoded by (ECIAI1_3360) or (ECIAI1_2223) or (ECIAI1_3006) or (ECIAI1_2516) or (ECIAI1_3361).

L-asparagine biosynthesis III (tRNA-dependent)
- L-glutamine + H2O -> L-glutamate + ammonium in the cytosol. asparagine synthetase B, encoded by (ECIAI1_0488) or (ECIAI1_2095) or (ECIAI1_2888) or (ECIAI1_0651) or (ECIAI1_1536) or (ECIAI1_3361) or (ECIAI1_2093) or (ECIAI1_2559) or (ECIAI1_0034) or (ECIAI1_0033) or (ECIAI1_3360) or (ECIAI1_2223) or (ECIAI1_2516) or (ECIAI1_3006).

glutaminyl-tRNAgln biosynthesis via transamidation
- L-glutamine + H2O -> L-glutamate + ammonium in the cytosol. asparagine synthetase B, encoded by (ECIAI1_0488) or (ECIAI1_2095) or (ECIAI1_2888) or (ECIAI1_0651) or (ECIAI1_1536) or (ECIAI1_3361) or (ECIAI1_2093) or (ECIAI1_2559) or (ECIAI1_0034) or (ECIAI1_0033) or (ECIAI1_3360) or (ECIAI1_2223) or (ECIAI1_2516) or (ECIAI1_3006).

L-glutamate biosynthesis I
- L-glutamine + H2O -> L-glutamate + ammonium in the cytosol. asparagine synthetase B, encoded by (ECIAI1_0488) or (ECIAI1_2095) or (ECIAI1_2888) or (ECIAI1_0651) or (ECIAI1_1536) or (ECIAI1_3361) or (ECIAI1_2093) or (ECIAI1_2559) or (ECIAI1_0034) or (ECIAI1_0033) or (ECIAI1_3360) or (ECIAI1_2223) or (ECIAI1_2516) or (ECIAI1_3006).
- NADP+ + L-glutamate + H2O <-> H+ + ammonium + 2-oxoglutarate + NADPH in the cytosol. glutamate dehydrogenase, NADP-specific, encoded by (ECIAI1_3360) or (ECIAI1_3361) or (ECIAI1_1822) or (ECIAI1_2223) or (ECIAI1_3006) or (ECIAI1_2516).

L-glutamine degradation I
- L-glutamine + H2O -> L-glutamate + ammonium in the cytosol. asparagine synthetase B, encoded by (ECIAI1_0488) or (ECIAI1_2095) or (ECIAI1_2888) or (ECIAI1_0651) or (ECIAI1_1536) or (ECIAI1_3361) or (ECIAI1_2093) or (ECIAI1_2559) or (ECIAI1_0034) or (ECIAI1_0033) or (ECIAI1_3360) or (ECIAI1_2223) or (ECIAI1_2516) or (ECIAI1_3006).

ammonia assimilation cycle I
- ammonium + L-glutamate + ATP -> H+ + L-glutamine + ADP + phosphate in the cytosol. glutamine synthetase, encoded by ECIAI1_4069.

ammonia assimilation cycle II
- ammonium + L-glutamate + ATP -> H+ + L-glutamine + ADP + phosphate in the cytosol. glutamine synthetase, encoded by ECIAI1_4069.

L-glutamine biosynthesis I
- ammonium + L-glutamate + ATP -> H+ + L-glutamine + ADP + phosphate in the cytosol. glutamine synthetase, encoded by ECIAI1_4069.

glutathione-peroxide redox reactions
- 2 glutathione + hydrogen peroxide -> glutathione disulfide + 2 H2O in the cytosol. putative glutathione peroxidase, encoded by ECIAI1_1766.
- NADPH + H+ + glutathione disulfide -> 2 glutathione + NADP+ in the cytosol. glutathione oxidoreductase, encoded by ECIAI1_3645.

glutathione biosynthesis
- L-glutamate + ATP + L-cysteine -> γ-L-glutamyl-L-cysteine + ADP + phosphate + H+ in the cytosol. gamma-glutamate-cysteine ligase, encoded by (ECIAI1_0562) or (ECIAI1_2783).
- ATP + glycine + γ-L-glutamyl-L-cysteine -> glutathione + ADP + phosphate + H+ in the cytosol. glutathione synthetase, encoded by ECIAI1_3080.

ergothioneine biosynthesis I (bacteria)
- L-glutamate + ATP + L-cysteine -> γ-L-glutamyl-L-cysteine + ADP + phosphate + H+ in the cytosol. gamma-glutamate-cysteine ligase, encoded by (ECIAI1_0562) or (ECIAI1_2783).

homoglutathione biosynthesis
- L-glutamate + ATP + L-cysteine -> γ-L-glutamyl-L-cysteine + ADP + phosphate + H+ in the cytosol. gamma-glutamate-cysteine ligase, encoded by (ECIAI1_0562) or (ECIAI1_2783).

L-glutamate degradation IX (via 4-aminobutanoate)
- H+ + L-glutamate -> CO2 + 4-aminobutanoate in the cytosol. glutamate decarboxylase B, PLP-dependent, encoded by (ECIAI1_1503) or (ECIAI1_3667) or (ECIAI1_1503 and ECIAI1_3667).

L-glutamate biosynthesis III
- NADP+ + L-glutamate + H2O <-> H+ + ammonium + 2-oxoglutarate + NADPH in the cytosol. glutamate dehydrogenase, NADP-specific, encoded by (ECIAI1_3360) or (ECIAI1_3361) or (ECIAI1_1822) or (ECIAI1_2223) or (ECIAI1_3006) or (ECIAI1_2516).

glycerol degradation II
- glycerol + NAD+ <-> H+ + dihydroxyacetone + NADH in the cytosol. glycerol dehydrogenase, NAD, encoded by ECIAI1_4154.
- dihydroxyacetone + ATP -> H+ + glycerone phosphate + ADP in the cytosol. ATP:glycerone phosphotransferase, encoded by (ECIAI1_1219) or (ECIAI1_1218).

glycerol degradation I
- glycerol + ATP <-> H+ + sn-glycerol 3-phosphate + ADP in the cytosol. glycerol kinase, encoded by ECIAI1_4131.
- an electron-transfer quinone + sn-glycerol 3-phosphate -> an electron-transfer quinol + glycerone phosphate in the cytosol. sn-glycerol-3-phosphate dehydrogenase (anaerobic), encoded by (ECIAI1_2319) or (ECIAI1_3569) or (ECIAI1_2320) or (ECIAI1_2321).

ethylene glycol degradation
- ethylene glycol + NAD+ <-> glycolaldehyde + NADH + H+ in the cytosol. L-1,2-propanediol oxidoreductase, encoded by ECIAI1_2909.
- glycolaldehyde + H2O + NAD+ -> glycolate + NADH + 2 H+ in the cytosol. glycolaldehyde:NAD+ oxidoreductase, encoded by ECIAI1_1410.

glycolate and glyoxylate degradation III
- an oxidized unknown electron carrier + glycolate -> a reduced unknown two electron carrier + glyoxylate in the cytosol. glycolate oxidase, encoded by (ECIAI1_3119) or (ECIAI1_3121) or (ECIAI1_3120).

glycolate and glyoxylate degradation II
- an oxidized unknown electron carrier + glycolate -> a reduced unknown two electron carrier + glyoxylate in the cytosol. glycolate oxidase, encoded by (ECIAI1_3119) or (ECIAI1_3121) or (ECIAI1_3120).
- glyoxylate + acetyl-CoA + H2O -> H+ + (S)-malate + CoA in the cytosol. malate synthase G, encoded by (ECIAI1_4234) or (ECIAI1_3117).

glycerophosphodiester degradation
- a glycerophosphodiester + H2O -> an alcohol + sn-glycerol 3-phosphate + H+ in the cytosol. periplasmic glycerophosphodiester phosphodiesterase, encoded by (ECIAI1_3593) or (ECIAI1_2317).
- an electron-transfer quinone + sn-glycerol 3-phosphate -> an electron-transfer quinol + glycerone phosphate in the cytosol. sn-glycerol-3-phosphate dehydrogenase (anaerobic), encoded by (ECIAI1_2319) or (ECIAI1_3569) or (ECIAI1_2320) or (ECIAI1_2321).

glycine betaine degradation II (mammalian)
- L-serine + a tetrahydrofolate <-> a 5,10-methylenetetrahydrofolate + glycine + H2O in the cytosol. serine hydroxymethyltransferase, encoded by ECIAI1_2604.

glycine biosynthesis I
- L-serine + a tetrahydrofolate <-> a 5,10-methylenetetrahydrofolate + glycine + H2O in the cytosol. serine hydroxymethyltransferase, encoded by ECIAI1_2604.

methylglyoxal degradation I
- (R)-S-lactoylglutathione <-> glutathione + methylglyoxal in the cytosol. glyoxalase I, Ni-dependent, encoded by (ECIAI1_0187) or (ECIAI1_1703).
- (R)-S-lactoylglutathione + H2O -> H+ + glutathione + (R)-lactate in the cytosol. putative hydroxyacylglutathione hydrolase, encoded by (ECIAI1_0968) or (ECIAI1_0220).

geranyl diphosphate biosynthesis
- prenyl diphosphate + isopentenyl diphosphate -> geranyl diphosphate + diphosphate in the cytosol. geranyltranstransferase, encoded by ECIAI1_0421.

linalool biosynthesis I
- prenyl diphosphate + isopentenyl diphosphate -> geranyl diphosphate + diphosphate in the cytosol. geranyltranstransferase, encoded by ECIAI1_0421.

viridicatumtoxin biosynthesis
- prenyl diphosphate + isopentenyl diphosphate -> geranyl diphosphate + diphosphate in the cytosol. geranyltranstransferase, encoded by ECIAI1_0421.

ipsdienol biosynthesis
- prenyl diphosphate + isopentenyl diphosphate -> geranyl diphosphate + diphosphate in the cytosol. geranyltranstransferase, encoded by ECIAI1_0421.

(3R)-linalool biosynthesis
- prenyl diphosphate + isopentenyl diphosphate -> geranyl diphosphate + diphosphate in the cytosol. geranyltranstransferase, encoded by ECIAI1_0421.

(3S)-linalool biosynthesis
- prenyl diphosphate + isopentenyl diphosphate -> geranyl diphosphate + diphosphate in the cytosol. geranyltranstransferase, encoded by ECIAI1_0421.

mono-trans, poly-cis decaprenyl phosphate biosynthesis
- isopentenyl diphosphate <-> prenyl diphosphate in the cytosol. isopentenyl diphosphate isomerase, encoded by ECIAI1_3008.
- prenyl diphosphate + isopentenyl diphosphate -> geranyl diphosphate + diphosphate in the cytosol. geranyltranstransferase, encoded by ECIAI1_0421.

glutathionylspermidine biosynthesis
- spermidine + glutathione + ATP -> H+ + glutathionylspermidine + ADP + phosphate in the cytosol. fused glutathionylspermidine amidase; glutathionylspermidine synthetase, encoded by (ECIAI1_4419) or (ECIAI1_3137).

6-hydroxymethyl-dihydropterin diphosphate biosynthesis IV (Plasmodium)
- GTP + H2O -> H+ + formate + 7,8-dihydroneopterin 3'-triphosphate in the cytosol. GTP cyclohydrolase I, encoded by (ECIAI1_2903) or (ECIAI1_2231).
- 6-(hydroxymethyl)-7,8-dihydropterin + ATP -> H+ + (7,8-dihydropterin-6-yl)methyl diphosphate + AMP in the cytosol. 2-amino-4-hydroxy-6-hydroxymethyldihyropteridine pyrophosphokinase, encoded by ECIAI1_0140.

preQ0 biosynthesis
- GTP + H2O -> H+ + formate + 7,8-dihydroneopterin 3'-triphosphate in the cytosol. GTP cyclohydrolase I, encoded by (ECIAI1_2903) or (ECIAI1_2231).

tetrahydromonapterin biosynthesis
- GTP + H2O -> H+ + formate + 7,8-dihydroneopterin 3'-triphosphate in the cytosol. GTP cyclohydrolase I, encoded by (ECIAI1_2903) or (ECIAI1_2231).
- 7,8-dihydroneopterin 3'-triphosphate <-> 7,8-dihydromonapterin triphosphate in the cytosol. dihydroneopterin triphosphate 2'-epimerase, encoded by ECIAI1_2379.

L-arginine degradation X (arginine monooxygenase pathway)
- 4-guanidinobutyramide + H2O -> ammonium + 4-guanidinobutanoate in the cytosol. putative synthetase/amidase, encoded by (ECIAI1_0609) or (ECIAI1_4419).

guanine and guanosine salvage III
- guanosine + ATP -> H+ + GMP + ADP in the cytosol. inosine/guanosine kinase, encoded by ECIAI1_0480.

guanine and guanosine salvage
- phosphate + guanosine <-> guanine + α-D-ribose-1-phosphate in the cytosol. purine-nucleoside phosphorylase, encoded by ECIAI1_4607.
- guanine + 5-phospho-α-D-ribose 1-diphosphate -> GMP + diphosphate in the cytosol. hypoxanthine phosphoribosyltransferase, encoded by (ECIAI1_0277) or (ECIAI1_0123).

guanine and guanosine salvage II
- guanosine + H2O -> guanine + D-ribofuranose in the cytosol. guanosine hydrolase, encoded by (ECIAI1_0031) or (ECIAI1_2242).
- guanine + 5-phospho-α-D-ribose 1-diphosphate -> GMP + diphosphate in the cytosol. hypoxanthine phosphoribosyltransferase, encoded by (ECIAI1_0277) or (ECIAI1_0123).

6-hydroxymethyl-dihydropterin diphosphate biosynthesis II (Methanocaldococcus)
- D-erythro-7,8-dihydroneopterin -> 6-(hydroxymethyl)-7,8-dihydropterin + glycolaldehyde in the cytosol. bifunctioal dihydroneopterin aldolase; dihydroneopterin triphosphate 2'-epimerase, encoded by (ECIAI1_3206) or (ECIAI1_2379).
- 6-(hydroxymethyl)-7,8-dihydropterin + ATP -> H+ + (7,8-dihydropterin-6-yl)methyl diphosphate + AMP in the cytosol. 2-amino-4-hydroxy-6-hydroxymethyldihyropteridine pyrophosphokinase, encoded by ECIAI1_0140.

tetrahydromethanopterin biosynthesis
- D-erythro-7,8-dihydroneopterin -> 6-(hydroxymethyl)-7,8-dihydropterin + glycolaldehyde in the cytosol. bifunctioal dihydroneopterin aldolase; dihydroneopterin triphosphate 2'-epimerase, encoded by (ECIAI1_3206) or (ECIAI1_2379).
- 6-[1-hydroxyethyl]-7-methyl-7,8-dihydropterin + ATP -> [1-(2-amino-7-methyl-4-oxo-7,8-dihydro-3H-pteridin-6-yl)]ethyl diphosphate + AMP + H+ in the cytosol. 2-amino-4-hydroxy-6-hydroxymethyldihyropteridine pyrophosphokinase, encoded by ECIAI1_0140.

6-hydroxymethyl-dihydropterin diphosphate biosynthesis V (Pyrococcus)
- 6-(hydroxymethyl)-7,8-dihydropterin + ATP -> H+ + (7,8-dihydropterin-6-yl)methyl diphosphate + AMP in the cytosol. 2-amino-4-hydroxy-6-hydroxymethyldihyropteridine pyrophosphokinase, encoded by ECIAI1_0140.

heme a biosynthesis
- protoheme + (2E,6E)-farnesyl diphosphate + H2O -> ferroheme o + diphosphate in the cytosol. heme o biosynthesis, encoded by ECIAI1_0431.

acyl carrier protein activation
- all apo-acyl carrier proteins + CoA -> H+ + adenosine 3',5'-bisphosphate + all holo-acyl carrier proteins in the cytosol. holo-[acyl-carrier-protein] synthase 1, encoded by (ECIAI1_3622) or (ECIAI1_0565) or (ECIAI1_2674).

L-methionine biosynthesis III
- 5-methyltetrahydropteroyl tri-L-glutamate + L-homocysteine -> tetrahydropteroyl tri-L-glutamate + L-methionine in the cytosol. 5-methyltetrahydropteroyltriglutamate- homocysteine S-methyltransferase, encoded by (ECIAI1_4241) or (ECIAI1_4024).
- L-homocysteine + a 5-methyltetrahydrofolate -> L-methionine + a tetrahydrofolate in the cytosol. homocysteine-N5-methyltetrahydrofolate transmethylase, B12-dependent, encoded by (ECIAI1_4241) or (ECIAI1_4023).

S-adenosyl-L-methionine cycle II
- 5-methyltetrahydropteroyl tri-L-glutamate + L-homocysteine -> tetrahydropteroyl tri-L-glutamate + L-methionine in the cytosol. 5-methyltetrahydropteroyltriglutamate- homocysteine S-methyltransferase, encoded by (ECIAI1_4241) or (ECIAI1_4024).
- ATP + H2O + L-methionine -> S-adenosyl-L-methionine + phosphate + diphosphate in the cytosol. methionine adenosyltransferase 1, encoded by ECIAI1_3075.

L-methionine salvage from L-homocysteine
- L-homocysteine + a 5-methyltetrahydrofolate -> L-methionine + a tetrahydrofolate in the cytosol. homocysteine-N5-methyltetrahydrofolate transmethylase, B12-dependent, encoded by (ECIAI1_4241) or (ECIAI1_4023).

L-threonine biosynthesis
- L-homoserine + ATP -> H+ + O-phospho-L-homoserine + ADP in the cytosol. homoserine kinase, encoded by (ECIAI1_0003) or (ECIAI1_4058).
- H2O + O-phospho-L-homoserine -> L-threonine + phosphate in the cytosol. threonine synthase, encoded by ECIAI1_0004.

hydrogen production VIII
- H2 + 2 an oxidized ferredoxin [iron-sulfur] cluster <-> 2 a reduced ferredoxin [iron-sulfur] cluster + 2 H+ in the cytosol. hydrogenase 3 and formate hydrogenase complex, HycG subunit, encoded by (ECIAI1_1014) or (ECIAI1_3143) or (ECIAI1_1013) or (ECIAI1_3146) or (ECIAI1_2805) or (ECIAI1_2815) or (ECIAI1_2814) or (ECIAI1_2818) or (ECIAI1_2813).

L-glutamate degradation VII (to butanoate)
- H2 + 2 an oxidized ferredoxin [iron-sulfur] cluster <-> 2 a reduced ferredoxin [iron-sulfur] cluster + 2 H+ in the cytosol. hydrogenase 3 and formate hydrogenase complex, HycG subunit, encoded by (ECIAI1_1014) or (ECIAI1_3143) or (ECIAI1_1013) or (ECIAI1_3146) or (ECIAI1_2805) or (ECIAI1_2815) or (ECIAI1_2814) or (ECIAI1_2818) or (ECIAI1_2813).
- 2 an oxidized ferredoxin [iron-sulfur] cluster + pyruvate + CoA <-> acetyl-CoA + CO2 + 2 a reduced ferredoxin [iron-sulfur] cluster + H+ in the cytosol. pyruvate oxidoreductase, encoded by ECIAI1_1034.

hydrogen production III
- H2 + 2 an oxidized ferredoxin [iron-sulfur] cluster <-> 2 a reduced ferredoxin [iron-sulfur] cluster + 2 H+ in the cytosol. hydrogenase 3 and formate hydrogenase complex, HycG subunit, encoded by (ECIAI1_1014) or (ECIAI1_3143) or (ECIAI1_1013) or (ECIAI1_3146) or (ECIAI1_2805) or (ECIAI1_2815) or (ECIAI1_2814) or (ECIAI1_2818) or (ECIAI1_2813).

4-hydroxymandelate degradation
- (R)-4-hydroxymandelate -> (S)-4-hydroxymandelate in the cytosol. hydroxymandelate racemase, encoded by ECIAI1_4169 and ECIAI1_1631.

L-serine biosynthesis II
- D-glycerate + NAD(P)+ <-> hydroxypyruvate + NAD(P)H + H+ in the cytosol. 2-oxo-carboxylic acid reductase (glyoxalate reductase) (2-ketoaldonate reductase), encoded by ECIAI1_3718.

salicylate biosynthesis I
- chorismate <-> isochorismate in the cytosol. isochorismate synthase 2, encoded by (ECIAI1_2343) or (ECIAI1_0577).

Kdo transfer to lipid IVA II
- CMP-3-deoxy-β-D-manno-octulosonate + lipid IVA (E. coli) -> α-Kdo-(2→6)-lipid IVA (E. coli) + CMP + H+ in the cytosol. 3-deoxy-D-manno-octulosonic-acid transferase (KDO transferase), encoded by ECIAI1_3803.

Kdo transfer to lipid IVA I
- CMP-3-deoxy-β-D-manno-octulosonate + lipid IVA (E. coli) -> α-Kdo-(2→6)-lipid IVA (E. coli) + CMP + H+ in the cytosol. 3-deoxy-D-manno-octulosonic-acid transferase (KDO transferase), encoded by ECIAI1_3803.

D-glucosaminate degradation
- 2-dehydro-3-deoxy-D-gluconate 6-phosphate -> D-glyceraldehyde 3-phosphate + pyruvate in the cytosol. multifunctional 2-keto-3-deoxygluconate 6-phosphate aldolase and 2-keto-4-hydroxyglutarate aldolase and oxaloacetate decarboxylase, encoded by (ECIAI1_1923) or (ECIAI1_3871).
- an [HPr protein]-Nπ-phospho-L-histidine [cytosol] + 2-amino-2-deoxy-D-gluconate [extracellular] -> 2-amino-2-deoxy-D-gluconate 6-phosphate [cytosol] + an [HPr]-L-histidine [cytosol]. L-ascorbate-specific enzyme II, encoded by (ECIAI1_4161) or (ECIAI1_3902) or (ECIAI1_2247) or (ECIAI1_2795) or (ECIAI1_2249) or (ECIAI1_4157) or (ECIAI1_3058) or (ECIAI1_3289) or (ECIAI1_4156) or (ECIAI1_1548) or (ECIAI1_1550) or (ECIAI1_4105) or (ECIAI1_1137) or (ECIAI1_3769) or (ECIAI1_3059) or (ECIAI1_0657) or (ECIAI1_2166) or (ECIAI1_3284) or (ECIAI1_2474) or (ECIAI1_2486) or (ECIAI1_2167) or (ECIAI1_4158) or (ECIAI1_2453) or (ECIAI1_2807) or (ECIAI1_3290) or (ECIAI1_1672) or (ECIAI1_0127) or (ECIAI1_1887) or (ECIAI1_3281) or (ECIAI1_2452) or (ECIAI1_2796) or (ECIAI1_1888) or (ECIAI1_1549) or (ECIAI1_3288) or (ECIAI1_2475) or (ECIAI1_1886) or (ECIAI1_1798) or (ECIAI1_1797) or (ECIAI1_2168) or (ECIAI1_3352) or (ECIAI1_3067) or (ECIAI1_3066) or (ECIAI1_2449) or (ECIAI1_1796) or (ECIAI1_2794) or (ECIAI1_2473) or (ECIAI1_4427) or (ECIAI1_3861) or (ECIAI1_4472) or (ECIAI1_4104) or (ECIAI1_0704) or (ECIAI1_2426) or (ECIAI1_4428).

Entner-Doudoroff shunt
- D-gluconate 6-phosphate -> H2O + 2-dehydro-3-deoxy-D-gluconate 6-phosphate in the cytosol. 6-phosphogluconate dehydratase, encoded by ECIAI1_1924.
- 2-dehydro-3-deoxy-D-gluconate 6-phosphate -> D-glyceraldehyde 3-phosphate + pyruvate in the cytosol. multifunctional 2-keto-3-deoxygluconate 6-phosphate aldolase and 2-keto-4-hydroxyglutarate aldolase and oxaloacetate decarboxylase, encoded by (ECIAI1_1923) or (ECIAI1_3871).

2-deoxy-D-glucose 6-phosphate degradation
- 2-deoxy-D-glucono-1,5-lactone + H2O -> 2-deoxy-D-gluconate + H+ in the cytosol. RXN-18513, no gene assigned.
- 2-deoxy-D-gluconate + NAD+ -> 3-dehydro-2-deoxy-D-gluconate + NADH + H+ in the cytosol. 2-deoxy-D-gluconate 3-dehydrogenase, encoded by ECIAI1_2952.

lactose degradation II
- 3'-ketolactose + H2O -> 3-keto-β-D-galactose + D-glucopyranose in the cytosol. cryptic beta-D-galactosidase, alpha subunit, encoded by (ECIAI1_3223) or (ECIAI1_0345) or (ECIAI1_3224).

UDP-N-acetyl-D-galactosamine biosynthesis III
- D-glucopyranose 6-phosphate <-> β-D-fructofuranose 6-phosphate in the cytosol. glucosephosphate isomerase, encoded by ECIAI1_4250.
- β-D-fructofuranose 6-phosphate + L-glutamine <-> L-glutamate + D-glucosamine 6-phosphate in the cytosol. L-glutamine:D-fructose-6-phosphate aminotransferase, encoded by ECIAI1_3913.

methylglyoxal degradation V
- (S)-lactaldehyde + H2O + NAD+ -> (S)-lactate + NADH + 2 H+ in the cytosol. aldehyde dehydrogenase A, NAD-linked, encoded by (ECIAI1_1410) or (ECIAI1_3756).
- (S)-lactate + 2 an oxidized c-type cytochrome -> pyruvate + 2 a reduced c-type cytochrome + 2 H+ in the cytosol. L-lactate dehydrogenase, FMN-linked, encoded by ECIAI1_3778.

pyruvate fermentation to propanoate II (acrylate pathway)
- propanoyl-CoA + (R)-lactate <-> propanoate + (R)-lactoyl-CoA in the cytosol. LACCOA-RXN, encoded by ECIAI1_1747.
- acetyl-CoA + propanoate <-> acetate + propanoyl-CoA in the cytosol. Acetyl-CoA:propanoate CoA-transferase, encoded by ECIAI1_1747.

L-lactaldehyde degradation (aerobic)
- (S)-lactaldehyde + H2O + NAD+ -> (S)-lactate + NADH + 2 H+ in the cytosol. aldehyde dehydrogenase A, NAD-linked, encoded by (ECIAI1_1410) or (ECIAI1_3756).

L-rhamnose degradation II
- (S)-lactaldehyde + H2O + NAD+ -> (S)-lactate + NADH + 2 H+ in the cytosol. aldehyde dehydrogenase A, NAD-linked, encoded by (ECIAI1_1410) or (ECIAI1_3756).

L-lactaldehyde degradation (anaerobic)
- (S)-propane-1,2-diol + NAD+ <-> (S)-lactaldehyde + NADH + H+ in the cytosol. L-1,2-propanediol oxidoreductase, encoded by ECIAI1_2909.

(Kdo)2-lipid A biosynthesis I
- a dodecanoyl-[acp] + α-Kdo-(2->4)-α-Kdo-(2->6)-lipid IVA (E. coli) -> α-Kdo-(2->4)-α-Kdo-(2->6)-(lauroyl)-lipid IVA (E. coli) + a soluble [acyl-carrier protein] in the cytosol. Endotoxin Synthesis (lauroyl transferase), encoded by ECIAI1_1089.
- a myristoyl-[acp] + α-Kdo-(2->4)-α-Kdo-(2->6)-(lauroyl)-lipid IVA (E. coli) -> α-D-Kdo-(2→4)-α-D-Kdo-(2→6)-lipid A (E. coli) + a soluble [acyl-carrier protein] in the cytosol. myristoyl-acyl carrier protein (ACP)-dependent acyltransferase, encoded by ECIAI1_1942.

hydrogen sulfide biosynthesis II (mammalian)
- L-cysteine + H2O -> pyruvate + hydrogen sulfide + ammonium in the cytosol. tryptophanase/L-cysteine desulfhydrase, PLP-dependent, encoded by (ECIAI1_1673) or (ECIAI1_3887).

N-end rule pathway I (prokaryotic)
- an L-leucyl-[tRNALeu] + an N-terminal L-lysyl-[protein] -> a [protein] N-terminal L-leucyl-L-lysine + H+ + a tRNALeu in the cytosol. leucyl/phenylalanyl-tRNA-protein transferase, encoded by ECIAI1_0925.
- an N-terminal arginyl-[protein] + an L-leucyl-[tRNALeu] -> a [protein] N-terminal L-leucyl-L-arginine + a tRNALeu + H+ in the cytosol. leucyl/phenylalanyl-tRNA-protein transferase, encoded by ECIAI1_0925.

aminopropylcadaverine biosynthesis
- L-lysine + H+ -> cadaverine + CO2 in the cytosol. lysine decarboxylase 1, encoded by (ECIAI1_0186) or (ECIAI1_4364).

desferrioxamine E biosynthesis
- L-lysine + H+ -> cadaverine + CO2 in the cytosol. lysine decarboxylase 1, encoded by (ECIAI1_0186) or (ECIAI1_4364).

lupanine biosynthesis
- L-lysine + H+ -> cadaverine + CO2 in the cytosol. lysine decarboxylase 1, encoded by (ECIAI1_0186) or (ECIAI1_4364).

bisucaberin biosynthesis
- L-lysine + H+ -> cadaverine + CO2 in the cytosol. lysine decarboxylase 1, encoded by (ECIAI1_0186) or (ECIAI1_4364).

desferrioxamine B biosynthesis
- L-lysine + H+ -> cadaverine + CO2 in the cytosol. lysine decarboxylase 1, encoded by (ECIAI1_0186) or (ECIAI1_4364).

PWY0-1601
- L-lysine + H+ -> cadaverine + CO2 in the cytosol. lysine decarboxylase 1, encoded by (ECIAI1_0186) or (ECIAI1_4364).

fatty acid biosynthesis initiation I
- acetyl-CoA + a [carboxyl-carrier protein dimer]-N6-carboxybiotinyl-L-lysine -> malonyl-CoA + a [biotin carboxyl-carrier-protein dimer]-N6-biotinyl-L-lysine in the cytosol. acetyl-CoA carboxylase, beta (carboxyltranferase) subunit, encoded by (ECIAI1_2393) or (ECIAI1_0185) or (ECIAI1_2396) or (ECIAI1_3399).
- malonyl-CoA + a soluble [acyl-carrier protein] -> CoA + a malonyl-[acp] in the cytosol. malonyl-CoA-[acyl-carrier-protein] transacylase, encoded by ECIAI1_1127.

mupirocin biosynthesis
- malonyl-CoA + a soluble [acyl-carrier protein] -> CoA + a malonyl-[acp] in the cytosol. malonyl-CoA-[acyl-carrier-protein] transacylase, encoded by ECIAI1_1127.

fatty acid biosynthesis (plant mitochondria)
- malonyl-CoA + a soluble [acyl-carrier protein] -> CoA + a malonyl-[acp] in the cytosol. malonyl-CoA-[acyl-carrier-protein] transacylase, encoded by ECIAI1_1127.

L-arabinose degradation IV
- glyoxylate + acetyl-CoA + H2O -> H+ + (S)-malate + CoA in the cytosol. malate synthase G, encoded by (ECIAI1_4234) or (ECIAI1_3117).

crotonyl-CoA/ethylmalonyl-CoA/hydroxybutyryl-CoA cycle (engineered)
- glyoxylate + acetyl-CoA + H2O -> H+ + (S)-malate + CoA in the cytosol. malate synthase G, encoded by (ECIAI1_4234) or (ECIAI1_3117).
- (R)-methylmalonyl-CoA <-> succinyl-CoA in the cytosol. methylmalonyl-CoA mutase, encoded by ECIAI1_3037.

D-xylose degradation IV
- glyoxylate + acetyl-CoA + H2O -> H+ + (S)-malate + CoA in the cytosol. malate synthase G, encoded by (ECIAI1_4234) or (ECIAI1_3117).

mandelate degradation I
- (R)-mandelate -> (S)-mandelate in the cytosol. mandelate racemase, encoded by ECIAI1_4169 and ECIAI1_1631.

mannitol degradation I
- D-mannitol 1-phosphate + NAD+ <-> H+ + β-D-fructofuranose 6-phosphate + NADH in the cytosol. mannitol-1-phosphate dehydrogenase, NAD(P)-binding, encoded by ECIAI1_3770.

1,5-anhydrofructose degradation
- D-mannopyranose 6-phosphate <-> β-D-fructofuranose 6-phosphate in the cytosol. mannose-6-phosphate isomerase, encoded by ECIAI1_1664.
- D-glucopyranose 6-phosphate <-> β-D-fructofuranose 6-phosphate in the cytosol. glucosephosphate isomerase, encoded by ECIAI1_4250.

beta-1,4-D-mannosyl-N-acetyl-D-glucosamine degradation
- α-D-mannose 1-phosphate <-> D-mannopyranose 6-phosphate in the cytosol. Phosphomannomutase (PMM), encoded by (ECIAI1_2103 and ECIAI1_2123) or (ECIAI1_3324) or (ECIAI1_0861).
- D-mannopyranose 6-phosphate <-> β-D-fructofuranose 6-phosphate in the cytosol. mannose-6-phosphate isomerase, encoded by ECIAI1_1664.

D-mannose degradation I
- an [HPr protein]-Nπ-phospho-L-histidine [cytosol] + D-Mannose [extracellular] -> D-mannopyranose 6-phosphate [cytosol] + an [HPr]-L-histidine [cytosol]. L-ascorbate-specific enzyme II, encoded by (ECIAI1_1672) or (ECIAI1_1137) or (ECIAI1_3288) or (ECIAI1_1798) or (ECIAI1_2453) or (ECIAI1_4472) or (ECIAI1_3290) or (ECIAI1_2807) or (ECIAI1_2247) or (ECIAI1_3058) or (ECIAI1_1886) or (ECIAI1_4427) or (ECIAI1_3281) or (ECIAI1_2795) or (ECIAI1_2486) or (ECIAI1_4158) or (ECIAI1_2452) or (ECIAI1_1549) or (ECIAI1_2473) or (ECIAI1_0657) or (ECIAI1_2167) or (ECIAI1_2475) or (ECIAI1_3769) or (ECIAI1_4105) or (ECIAI1_2168) or (ECIAI1_3861) or (ECIAI1_1550) or (ECIAI1_3902) or (ECIAI1_4104) or (ECIAI1_4161) or (ECIAI1_2249) or (ECIAI1_4157) or (ECIAI1_3289) or (ECIAI1_4156) or (ECIAI1_1548) or (ECIAI1_3059) or (ECIAI1_2166) or (ECIAI1_3284) or (ECIAI1_2474) or (ECIAI1_0127) or (ECIAI1_1887) or (ECIAI1_2796) or (ECIAI1_1888) or (ECIAI1_1797) or (ECIAI1_3352) or (ECIAI1_3067) or (ECIAI1_3066) or (ECIAI1_2449) or (ECIAI1_1796) or (ECIAI1_2794) or (ECIAI1_0704) or (ECIAI1_2426) or (ECIAI1_4428).
- D-mannopyranose 6-phosphate <-> β-D-fructofuranose 6-phosphate in the cytosol. mannose-6-phosphate isomerase, encoded by ECIAI1_1664.

mannitol biosynthesis
- D-mannopyranose 6-phosphate <-> β-D-fructofuranose 6-phosphate in the cytosol. mannose-6-phosphate isomerase, encoded by ECIAI1_1664.

mannitol degradation II
- D-mannopyranose 6-phosphate <-> β-D-fructofuranose 6-phosphate in the cytosol. mannose-6-phosphate isomerase, encoded by ECIAI1_1664.

beta-(1,4)-mannan degradation
- α-D-mannose 1-phosphate <-> D-mannopyranose 6-phosphate in the cytosol. Phosphomannomutase (PMM), encoded by (ECIAI1_2103 and ECIAI1_2123) or (ECIAI1_3324) or (ECIAI1_0861).
- D-mannopyranose 6-phosphate <-> β-D-fructofuranose 6-phosphate in the cytosol. mannose-6-phosphate isomerase, encoded by ECIAI1_1664.

PWY3O-1743
- D-mannopyranose 6-phosphate <-> β-D-fructofuranose 6-phosphate in the cytosol. mannose-6-phosphate isomerase, encoded by ECIAI1_1664.

L-cysteine degradation III
- 2-oxo-3-sulfanylpropanoate + a reduced thioredoxin -> pyruvate + hydrogen sulfide + an oxidized thioredoxin in the cytosol. 3-mercaptopyruvate sulfurtransferase, encoded by ECIAI1_2573.

phenylmercury acetate degradation
- Hg2+ + NADPH -> H+ + Hg0 + NADP+ in the cytosol. Hg:NADP+ oxidoreductase, encoded by ECIAI1_0114.

L-histidine degradation III
- a 5,10-methenyltetrahydrofolate + H2O <-> an N10-formyltetrahydrofolate + H+ in the cytosol. bifunctional 5,10-methylene-tetrahydrofolate dehydrogenase and 5,10-methylene-tetrahydrofolate cyclohydrolase, encoded by ECIAI1_0531.

propanoate fermentation to 2-methylbutanoate
- 2-methylacetoacetyl-CoA + CoA <-> propanoyl-CoA + acetyl-CoA in the cytosol. Propanoyl-CoA:acetyl-CoA C-acyltransferase, encoded by (ECIAI1_4038) or (ECIAI1_2419).
- acetyl-CoA + propanoate <-> acetate + propanoyl-CoA in the cytosol. Acetyl-CoA:propanoate CoA-transferase, encoded by ECIAI1_1747.

L-glutamate degradation VI (to pyruvate)
- (2S, 3S)-3-methylaspartate <-> L-glutamate in the cytosol. L-threo-3-Methylaspartate carboxy-aminomethylmutase, encoded by ECIAI1_4241.

propanoyl CoA degradation I
- (R)-methylmalonyl-CoA <-> succinyl-CoA in the cytosol. methylmalonyl-CoA mutase, encoded by ECIAI1_3037.

S-methyl-5'-thioadenosine degradation I
- S-methyl-5'-thioadenosine + H2O -> 5-(methylsulfanyl)-D-ribose + adenine in the cytosol. 5'-methylthioadenosine/S-adenosylhomocysteine nucleosidase, encoded by ECIAI1_0158.

S-methyl-5'-thioadenosine degradation IV
- S-methyl-5'-thioadenosine + H2O -> 5-(methylsulfanyl)-D-ribose + adenine in the cytosol. 5'-methylthioadenosine/S-adenosylhomocysteine nucleosidase, encoded by ECIAI1_0158.

catechol degradation to beta-ketoadipate
- cis,cis-muconate + H+ -> (+)-muconolactone in the cytosol. 2,5-Dihydro-5-oxofuran-2-acetate lyase (decyclizing), encoded by ECIAI1_4169 and ECIAI1_1631.

myo-inositol biosynthesis
- H2O + 1D-myo-inositol 3-monophosphate -> myo-inositol + phosphate in the cytosol. glucose-1-phosphatase/inositol phosphatase, encoded by (ECIAI1_1046) or (ECIAI1_2585).

N-acetylglucosamine degradation II
- N-Acetyl-D-glucosamine + ATP -> N-acetyl-D-glucosamine 6-phosphate + H+ + ADP in the cytosol. N-acetyl-D-glucosamine kinase, encoded by ECIAI1_1156.

peptidoglycan biosynthesis I (meso-diaminopimelate containing)
- UDP-N-acetyl-α-D-muramoyl-L-alanyl-γ-D-glutamyl-meso-2,6-diaminopimeloyl-D-alanyl-D-alanine + di-trans,octa-cis-undecaprenyl phosphate -> undecaprenyldiphospho-N-acetylmuramoyl-L-alanyl-γ-D-glutamyl-meso-2,6-diaminopimeloyl-D-alanyl-D-alanine + UMP in the cytosol. UDP-N-acetylmuramoyl-L-alanyl-D-glutamyl-meso-2,6-diaminopimelyl-D-alanyl-D-alanine:undecaprenyl-phosphate transferase, encoded by ECIAI1_0086.
- undecaprenyldiphospho-N-acetylmuramoyl-L-alanyl-γ-D-glutamyl-meso-2,6-diaminopimeloyl-D-alanyl-D-alanine + UDP-N-acetyl-α-D-glucosamine <-> H+ + ditrans,octacis-undecaprenyldiphospho-[(N-acetyl-β-D-glucosaminyl)-(1,4)-]-N-acetyl-α-D-muramoyl-L-alanyl-γ-D-glutamyl-meso-2,6-diaminopimeloyl-D-alanyl-D-alanine + UDP in the cytosol. UDP-N-acetyl-D-glucosamine:N-acetylmuramoyl-L-alanyl-D-glutamyl-meso-2,6-diaminopimelyl-D-alanyl-D-alanine-diphosphoundecaprenol 4-β-N-acetylglucosaminlytransferase, encoded by ECIAI1_0089.

NAD phosphorylation and transhydrogenation
- NAD+ + ATP -> H+ + NADP+ + ADP in the cytosol. NAD kinase, encoded by ECIAI1_2736.
- NADPH [cytosol] + NAD+ [cytosol] + H+ [cytosol] <-> NADP+ [cytosol] + NADH [cytosol] + H+ [extracellular]. pyridine nucleotide transhydrogenase, encoded by (ECIAI1_1653) or (ECIAI1_1652).

mitochondrial NADPH production (yeast)
- NAD+ + ATP -> H+ + NADP+ + ADP in the cytosol. NAD kinase, encoded by ECIAI1_2736.
- a ubiquinone + NADH + H+ -> an ubiquinol + NAD+ in the cytosol. NADH dehydrogenase (ubiquinone-8 ), encoded by (ECIAI1_2362) or (ECIAI1_2357) or (ECIAI1_2360) or (ECIAI1_2350) or (ECIAI1_2359) or (ECIAI1_2356) or (ECIAI1_2351) or (ECIAI1_2353) or (ECIAI1_2358) or (ECIAI1_2355) or (ECIAI1_2354) or (ECIAI1_2361) or (ECIAI1_2352).

PWY-8148
- NAD+ + ATP -> H+ + NADP+ + ADP in the cytosol. NAD kinase, encoded by ECIAI1_2736.

NAD phosphorylation and dephosphorylation
- NAD+ + ATP -> H+ + NADP+ + ADP in the cytosol. NAD kinase, encoded by ECIAI1_2736.
- NADPH [cytosol] + NAD+ [cytosol] + H+ [cytosol] <-> NADP+ [cytosol] + NADH [cytosol] + H+ [extracellular]. pyridine nucleotide transhydrogenase, encoded by (ECIAI1_1653) or (ECIAI1_1652).

NADH to cytochrome bd oxidase electron transfer I
- 5 H+ [cytosol] + a ubiquinone [cytosol] + NADH [cytosol] <-> 4 H+ [extracellular] + NAD+ [cytosol] + an ubiquinol [cytosol]. NADH:ubiquinone oxidoreductase, encoded by (ECIAI1_2362) or (ECIAI1_2357) or (ECIAI1_1146) or (ECIAI1_2350) or (ECIAI1_2360) or (ECIAI1_2359) or (ECIAI1_2356) or (ECIAI1_2351) or (ECIAI1_2353) or (ECIAI1_2358) or (ECIAI1_2355) or (ECIAI1_2354) or (ECIAI1_2361) or (ECIAI1_2352) or (ECIAI1_0301) or (ECIAI1_1129) or (ECIAI1_3125) or (ECIAI1_0909).
- 2 an ubiquinol [cytosol] + dioxygen [cytosol] + 4 H+ [cytosol] -> 2 a ubiquinone [cytosol] + 4 H+ [extracellular] + 2 H2O [cytosol]. cytochrome d terminal oxidase, encoded by (ECIAI1_0708) or (ECIAI1_1020) or (ECIAI1_1019) or (ECIAI1_0709) or (ECIAI1_3375).

NADH to cytochrome bo oxidase electron transfer I
- 5 H+ [cytosol] + a ubiquinone [cytosol] + NADH [cytosol] <-> 4 H+ [extracellular] + NAD+ [cytosol] + an ubiquinol [cytosol]. NADH:ubiquinone oxidoreductase, encoded by (ECIAI1_2362) or (ECIAI1_2357) or (ECIAI1_1146) or (ECIAI1_2350) or (ECIAI1_2360) or (ECIAI1_2359) or (ECIAI1_2356) or (ECIAI1_2351) or (ECIAI1_2353) or (ECIAI1_2358) or (ECIAI1_2355) or (ECIAI1_2354) or (ECIAI1_2361) or (ECIAI1_2352) or (ECIAI1_0301) or (ECIAI1_1129) or (ECIAI1_3125) or (ECIAI1_0909).
- dioxygen [cytosol] + 5 H+ [cytosol] + 2 an ubiquinol [cytosol] -> 2 H2O [cytosol] + 2 a ubiquinone [cytosol] + 5 H+ [extracellular]. cytochrome oxidase bd, encoded by (ECIAI1_0432) or (ECIAI1_0431) or (ECIAI1_0435) or (ECIAI1_0434) or (ECIAI1_0433).